Lahtvee2016 - Automatically generated model for S. cerevisiae - ref2 (BioModels MODEL1511100020): Pyrimidine metabolism
Organism: Saccharomyces cerevisiae
21 reactions.

1. Deoxyuridine 5'-triphosphate nucleotidohydrolase (r0448), EC 3.6.1.23
   dUTP + H2O -> dUMP + diphosphate  (cytosol)

2. Thymidylate synthase (r0420), EC 2.1.1.45
   5,10-methylenetetrahydrofolate + dUMP -> dTMP + dihydrofolate  (cytosol)

3. Thymidylate kinase (r0437), EC 2.7.4.9
   dTMP + ATP <-> ADP + dTDP  (cytosol)

4. Cytosine deaminase (r0449), EC 3.5.4.1
   cytosine + H2O -> uracil + NH3  (cytosol)

5. Uracil phosphoribosyltransferase (r0415), EC 2.4.2.9
   uracil + 5-phospho-alpha-D-ribose 1-diphosphate -> UMP + diphosphate  (cytosol)

6. Uridylate kinase (r0414), EC 2.7.4.-
   ATP + UMP <-> ADP + UDP  (cytosol)

7. Purine nucleoside phosphorylase (PNP1_1_OLD), EC 2.4.2.1
   deoxyuridine + phosphate <-> uracil + 2-deoxyribose 1-phosphate  (cytosol)

8. Purine nucleoside phosphorylase (r0407), EC 2.4.2.1
   thymidine + phosphate <-> 2-deoxyribose 1-phosphate + thymine  (cytosol)

9. Thioredoxin reductase 1 (TRR1_OLD), EC 1.8.1.9
   NADPH + oxidized thioredoxin -> NADP(+) + reduced thioredoxin  (cytosol)

10. Thymidine (deoxyuridine) kinase (U15__OLD), EC 2.7.1.21
   ATP + deoxyuridine -> ADP + dUMP  (cytosol)

11. Thymidine (deoxyuridine) kinase (U16__OLD), EC 2.7.1.21
   thymidine + ATP -> dTMP + ADP  (cytosol)

12. Cytidylate kinase (r0438), EC 2.7.4.14
   ATP + dCMP <-> ADP + dCDP  (cytosol)

13. Cytidylate kinase (r0439), EC 2.7.4.14
   ATP + CMP <-> ADP + CDP  (cytosol)

14. CTP synthase 1 (r0421), EC 6.3.4.2
   ATP + L-glutamine + UTP + H2O -> ADP + L-glutamate + CTP + phosphate  (cytosol)

15. Aspartate carbamoyltransferase (r0409), EC 2.1.3.2
   L-aspartate + carbamoyl phosphate -> N-carbamoyl-L-aspartate + phosphate  (cytosol)

16. Dihydroorotase (r0410), EC 3.5.2.3
   N-carbamoyl-L-aspartate <-> (S)-dihydroorotate + H2O  (cytosol)

17. Dihydroorotate dehydrogenase (URA1_OLD), EC 1.3.3.1
   (S)-dihydroorotate + O2 <-> orotate + hydrogen peroxide  (cytosol)

18. Orotate phosphoribosyltransferase 2 (r0412), EC 2.4.2.10
   5-phospho-alpha-D-ribose 1-diphosphate + orotate <-> orotidine 5'-phosphate + diphosphate  (cytosol)

19. Orotidine 5'-phosphate decarboxylase (r0413), EC 4.1.1.23
   orotidine 5'-phosphate -> UMP + CO2  (cytosol)

20. Dihydroorotate dehydrogenase (PYRD_OLD), EC 1.3.3.1
   ubiquinone-9 [mitochondria] + (S)-dihydroorotate [cytosol] <-> orotate [cytosol] + ubiquinol-9 [mitochondria]

21. CTP synthase 1 (r0422), EC 6.3.4.2
   ATP + UTP + NH3 -> ADP + CTP + phosphate  (cytosol)